Glycerophospholipid metabolism - Amycolatopsis sp. AA4
KEGG pathway amyc00564
Organism: Amycolatopsis sp. AA4 (Prokaryotes > Bacteria > Actinomycetota > Amycolatopsis)
The steps and any description are KEGG's general ones. This genome's genes are matched to them by orthology.
Class: Metabolism > Lipid metabolism

## Phosphatidylethanolamine (PE) biosynthesis, PA => PS => PE (module M00093, complete in this genome)
1) Phosphatidate => CDP-diacylglycerol. CTP + Phosphatidate <=> Diphosphate + CDP-diacylglycerol (R01799, EC 2.7.7.41). Catalysed by phosphatidate cytidylyltransferase: CU254_08065.
2) CDP-diacylglycerol => Phosphatidylserine. CDP-diacylglycerol + L-Serine <=> CMP + Phosphatidylserine (R01800, EC 2.7.8.8). Catalysed by CDP-diacylglycerol---serine O-phosphatidyltransferase: pssA (CU254_35480).
3) Phosphatidylserine => Phosphatidylethanolamine. Phosphatidylserine <=> Phosphatidylethanolamine + CO2 (R02055, EC 4.1.1.65). Catalysed by phosphatidylserine decarboxylase: CU254_35475.

## Further reactions
  1,2-Diacyl-sn-glycerol => Phosphatidate. ATP + 1,2-Diacyl-sn-glycerol <=> ADP + Phosphatidate (R02240, EC 2.7.1.107). Catalysed by diacylglycerol kinase (ATP): CU254_18315.
  Phosphatidylcholine => Choline phosphate + 1,2-Diacyl-sn-glycerol. Phosphatidylcholine + H2O <=> 1,2-Diacyl-sn-glycerol + Choline phosphate (R01312, EC 3.1.4.3). Catalysed by phospholipase C: CU254_30590, CU254_17990, CU254_18770, CU254_18775, CU254_27800, CU254_15080.
  sn-Glycero-3-phosphocholine => sn-Glycerol 3-phosphate + Choline. sn-Glycero-3-phosphocholine + H2O <=> Choline + sn-Glycerol 3-phosphate (R01030, EC 3.1.4.46). Catalysed by glycerophosphoryl diester phosphodiesterase: CU254_19025, CU254_37950.
  sn-Glycerol 3-phosphate <=> Glycerone phosphate. sn-Glycerol 3-phosphate + NAD+ <=> Glycerone phosphate + NADH + H+ (R00842, EC 1.1.1.94). Catalysed by glycerol-3-phosphate dehydrogenase (NAD(P)+): CU254_07055.
  1-Acyl-sn-glycerol 3-phosphate => Phosphatidate. Phosphatidate + CoA <=> 1-Acyl-sn-glycerol 3-phosphate + Acyl-CoA (R02241, EC 2.3.1.51). Catalysed by 1-acyl-sn-glycerol-3-phosphate acyltransferase: CU254_05850, CU254_22270, CU254_03665, CU254_10090.
  sn-Glycerol 3-phosphate <=> Glycerone phosphate. sn-Glycerol 3-phosphate + NADP+ <=> Glycerone phosphate + NADPH + H+ (R00844, EC 1.1.1.94). Catalysed by glycerol-3-phosphate dehydrogenase (NAD(P)+): CU254_07055.
  sn-Glycerol 3-phosphate <=> Glycerone phosphate. sn-Glycerol 3-phosphate + FAD <=> Glycerone phosphate + FADH2 (R00848, EC 1.1.5.3). Catalysed by glycerol-3-phosphate dehydrogenase: CU254_03185, CU254_34820, CU254_16630.
  Phosphatidylethanolamine => Ethanolamine phosphate + 1,2-Diacyl-sn-glycerol. Phosphatidylethanolamine + H2O <=> 1,2-Diacyl-sn-glycerol + Ethanolamine phosphate (R02052, EC 3.1.4.3). Catalysed by phospholipase C: CU254_30590, CU254_17990, CU254_18770, CU254_18775, CU254_27800, CU254_15080.
  sn-Glycero-3-phosphoethanolamine => Ethanolamine + sn-Glycerol 3-phosphate. sn-Glycero-3-phosphoethanolamine + H2O <=> Ethanolamine + sn-Glycerol 3-phosphate (R01470, EC 3.1.4.46). Catalysed by glycerophosphoryl diester phosphodiesterase: CU254_19025, CU254_37950.
  CDP-diacylglycerol => Phosphatidylglycerophosphate. CDP-diacylglycerol + sn-Glycerol 3-phosphate <=> CMP + Phosphatidylglycerophosphate (R01801, EC 2.7.8.5). Catalysed by CDP-diacylglycerol---glycerol-3-phosphate 3-phosphatidyltransferase: CU254_21650, pgsA (CU254_24765).
  Phosphatidylglycerol => 1,2-Diacyl-sn-glycerol + 1,2-Diacyl-sn-glycerol. Phosphatidylglycerol + H2O <=> 1,2-Diacyl-sn-glycerol + sn-Glycerol 3-phosphate (R02027, EC 3.1.4.3). Catalysed by phospholipase C: CU254_30590, CU254_17990, CU254_18770, CU254_18775, CU254_27800, CU254_15080.
  CDP-diacylglycerol + Phosphatidylglycerol => Cardiolipin. Phosphatidylglycerol + CDP-diacylglycerol <=> Cardiolipin + CMP (R02030, EC 2.7.8.41). Catalysed by cardiolipin synthase (CMP-forming): CU254_20255.

## Modules complete in this genome
  Phosphatidylethanolamine (PE) biosynthesis, PA => PS => PE (M00093)
